AGORA2 Pseudomonas putida S16: Unassigned
Organism: Pseudomonas putida S16
5 reactions and 6 genes.
Reactions are grouped by the subsystem they have in other AGORA2 strains.

reaction | equation | compartment | EC | gene rule | PMID
r0318i: Propanoate:CoA ligase (AMP-forming) irreversible | ATP + proton + Propionate -> Propinol adenylate + Diphosphate | cytoplasm | - | PPS_RS23485 or PPS_RS19885 | -
r0220: Propinol Adenylate:Coa Ligase (AMP-Forming) Ec:6.2.1.17 Ec:6.2.1.1 | Propinol adenylate + Coenzyme A <-> AMP + proton + Propanoyl-CoA | cytoplasm | 6.2.1.17 | PPS_RS23485 or PPS_RS19885 | -
r0339: ATP:(R)-Glycerate 3-Phosphotransferase Ec:2.7.1.31 | ATP + D-glycerate -> 3-Phospho-D-glycerate + ADP + proton | cytoplasm | 2.7.1.31 | PPS_RS19205 or PPS_RS14175 | -
r0422: Isocitrate:NADP+ Oxidoreductase (Decarboxylating) Ec:1.1.1.42 | Isocitrate + Nicotinamide adenine dinucleotide phosphate <-> oxalatosuccinate(3-) + proton + Nicotinamide adenine dinucleotide phosphate - reduced | cytoplasm | 1.1.1.42 | PPS_RS17765 or PPS_RS17760 | -
r0082: Oxalosuccinate:NADP+ Oxidoreductase (Decarboxylating) Ec:1.1.1.42 | oxalatosuccinate(3-) + proton -> 2-Oxoglutarate + Carbon dioxide | cytoplasm | 1.1.1.42 | PPS_RS17760 or PPS_RS17765 | -